Klebsiella_oxytoca_Metacyc (JunGeng/Microbiota-D3): superpathway of 5-aminoimidazole ribonucleotide biosynthesis
Organism: Klebsiella oxytoca
5 reactions and 5 genes.

reaction | equation | compartment | EC | gene rule | PMID
phosphoribosylaminemdashglycine ligase;phosphoribosylglycinamidine synthetase;phosphoribosylglycinamide ligase | 5-phospho-beta-D-ribosylamine + ATP + glycine → N1-(5-phospho-beta-D-ribosyl)glycinamide + ADP + H+ + phosphate | system | 6.3.4.13 | WP_032747452.1 | -
phosphoribosylglycinamide formyltransferase | N1-(5-phospho-beta-D-ribosyl)glycinamide + ATP + formate → N2-formyl-N1-(5-phospho-beta-D-ribosyl)glycinamide + ADP + H+ + phosphate | system | - | WP_004852102.1 | -
phosphoribosylformylglycinamidine synthase;phosphoribosylformylglycinamide synthetase;phosphoribosylformylglycinamidine synthetase | N2-formyl-N1-(5-phospho-beta-D-ribosyl)glycinamide + ATP + L-glutamine + H2O → 2-(formamido)-N1-(5-phospho-beta-D-ribosyl)acetamidine + ADP + L-glutamate + H+ + phosphate | system | 6.3.5.3 | WP_032751925.1 | -
phosphoribosylformylglycinamidine cyclo-ligase;phosphoribosylformylglycinamide cyclo-ligase;phosphoribosylaminoimidazole synthetase | 2-(formamido)-N1-(5-phospho-beta-D-ribosyl)acetamidine + ATP → 5-amino-1-(5-phospho-beta-D-ribosyl)imidazole + ADP + H+ + phosphate | system | 6.3.3.1 | WP_047723135.1 | -
amidophosphoribosyltransferase;phosphoribosylpyrophosphate amidotransferase | 5-phospho-beta-D-ribosylamine + L-glutamate + diphosphate ⇌ L-glutamine + 5-phospho-alpha-D-ribose 1-diphosphate + H2O | system | 2.4.2.14 | WP_004123211.1 | -